# Sulfur cycle - Paracoccus seriniphilus
KEGG pathway psew01320
Organism: Paracoccus seriniphilus (Prokaryotes > Bacteria > Alphaproteobacteria > Paracoccus)
Genes are placed on KEGG's reference pathway by orthology. The organism may not use every step.
Class: Pathway map

Assimilatory sulfate reduction, sulfate => H2S (module M00176, partly present)
1) Sulfate => Adenylyl sulfate. ATP + Sulfate <=> Diphosphate + Adenylyl sulfate (R00529, EC 2.7.7.4). Catalysed by bifunctional enzyme CysN/CysC: cysN (JHW44_01215); sulfate adenylyltransferase subunit 2: cysD (JHW44_01210); sulfate adenylyltransferase: JHW44_09480.
2) Adenylyl sulfate => 3'-Phosphoadenylyl sulfate. ATP + Adenylyl sulfate <=> ADP + 3'-Phosphoadenylyl sulfate (R00509, EC 2.7.1.25). Catalysed by bifunctional enzyme CysN/CysC: cysN.
3) 3'-Phosphoadenylyl sulfate => Sulfite. Thioredoxin + 3'-Phosphoadenylyl sulfate <=> Thioredoxin disulfide + Sulfite + Adenosine 3',5'-bisphosphate (R02021, EC 1.8.4.8). Catalysed by phosphoadenosine phosphosulfate reductase: JHW44_03390.
4) Sulfite => Hydrogen sulfide. Hydrogen sulfide + 3 NADP+ + 3 H2O <=> Sulfite + 3 NADPH + 3 H+ (R00858, EC 1.8.1.2). Catalysed by sulfite reductase (NADPH) hemoprotein beta-component: JHW44_03395.

Further reactions
- Thiosulfate => Sulfate. Thiosulfate + 5 H2O + 8 Ferricytochrome c <=> 2 Sulfate + 8 Ferrocytochrome c + 10 H+ (R10151). Catalysed by L-cysteine S-thiosulfotransferase: soxA (JHW44_02795); L-cysteine S-thiosulfotransferase: soxX (JHW44_02780); S-sulfosulfanyl-L-cysteine sulfohydrolase: soxB (JHW44_02800); sulfur-oxidizing protein SoxY: soxY (JHW44_02785), JHW44_13560, JHW44_14830; sulfur-oxidizing protein SoxZ: soxZ (JHW44_02790).
- Hydrogen sulfide => L-Cysteine. O-Acetyl-L-serine + Hydrogen sulfide <=> L-Cysteine + Acetate (R00897, EC 2.5.1.47). Catalysed by cysteine synthase: JHW44_07435.

Modules complete in this genome
- Cysteine biosynthesis, serine => cysteine (M00021)
- Sulfur oxidation, SOX system, thiosulfate => sulfate (M00595)
